Terpenoid backbone biosynthesis in an organism or community that the file does not name
Subsystem of 1496.5984.PATRIC.KEGGprot.bhi (csbl/cdifficile_diet_interactions), a genome-scale metabolic model of an organism or community that the file does not name. It holds 12 reactions and 14 genes.
The model file names no subsystems; reactions are grouped by the subsystem or pathway that their identifiers have in BiGG, VMH, KEGG or MetaCyc, so a group may be only a fragment of its pathway.
Gene identifiers with a prefix, such as cdf:CD630_21300, appear to be sequence matches in KEGG and can belong to other species.

- 2-C-methyl-D-erythritol4-phosphate + NADP <-> 1-deoxy-D-xylulose5-phosphate + NADPH + H+ in the cytosol. 1-Deoxy-D-xylulose-5-phosphate isomeroreductase (EC 1.1.1.267), encoded by cdf:CD630_21300 or psim:KR76_10670.
- 4--cytidine5-diphospho-2-C-methyl-D-erythritol + ATP <-> 2-phospho-4--cytidine5-diphospho-2-C-methyl-D-erythritol + ADP + H+ in the cytosol. Cdp-Me Kinase (EC 2.7.1.148), encoded by cdf:CD630_35660.
- 2-C-methyl-D-erythritol2-4-cyclodiphosphate + CMP -> 2-phospho-4--cytidine5-diphospho-2-C-methyl-D-erythritol in the cytosol. 2-C-methyl-D-erythritol 2,4-cyclodiphosphate synthase (EC 4.6.1.12), encoded by cdf:CD630_00480.
- 2 H+ + 2-C-methyl-D-erythritol2-4-cyclodiphosphate + 2 Reducedferredoxin <-> H2O + 1-Hydroxy-2-methyl-2-butenyl 4-diphosphate + 2 Oxidizedferredoxin in the cytosol. (E)-4-hydroxy-3-methylbut-2-en-1-yl-diphosphate:oxidized ferredoxin (EC 1.17.7.1), encoded by cdf:CD630_21280.
- 1-Hydroxy-2-methyl-2-butenyl 4-diphosphate + NADH + H+ -> DMAPP + H2O + NAD in the cytosol. (E)-4-hydroxy-3-methylbut-2-en-1-yl diphosphate reductase (EC 1.17.1.2), encoded by sth:STH1670 or tfr:BR63_04245 or cdf:CD630_18180.
- Isopentenyldiphosphate + DMAPP -> PPi + H+ + Geranyldiphosphate in the cytosol. (2E,6E)-farnesyl diphosphate synthetase (EC 2.5.1.1), encoded by cdf:CD630_12050.
- Geranyldiphosphate + Isopentenyldiphosphate -> PPi + H+ + Farnesyldiphosphate in the cytosol. (2E,6E)-farnesyl diphosphate synthase (EC 2.5.1.10), encoded by cdf:CD630_12050.
- 4 Isopentenyldiphosphate + Farnesyldiphosphate -> all-trans-Heptaprenyl diphosphate + 4 PPi + 4 H+ in the cytosol. Heppp Synthase (EC 2.5.1.30), encoded by cdf:CD630_32720 or sth:STH903.
- Isopentenyldiphosphate + Farnesyldiphosphate -> Geranylgeranyl diphosphate + PPi + H+ in the cytosol. Trans,Trans-Farnesyl-Diphosphate:Isopentenyl-Diphosphate Farnesyltranstransferase (EC 2.5.1.29), encoded by cdf:CD630_12050.
- Isopentenyldiphosphate <-> DMAPP in the cytosol. Isopentenylpyrophosphate Isomerase (EC 5.3.3.2), encoded by mcol:MCOLE_v1c04920.
- NADPH + H+ + 1-Hydroxy-2-methyl-2-butenyl 4-diphosphate -> H2O + NADP + Isopentenyldiphosphate in the cytosol. (E)-4-hydroxy-3-methylbut-2-en-1-yl diphosphate reductase (EC 1.17.1.2), encoded by sth:STH1670 or tfr:BR63_04245 or cdf:CD630_18180.
- trans,trans,cis-Geranylgeranyl diphosphate + 7 Isopentenyldiphosphate -> Bactoprenyl diphosphate + 7 PPi + 7 H+ in the cytosol. Di-Trans,Poly-Cis-Decaprenyl-Diphosphate:Isopentenyl-Diphosphate (EC 2.5.1.31), encoded by cdf:CD630_21360 or cdf:CD630_27620.

Genes: cdf:CD630_21300, psim:KR76_10670, cdf:CD630_32720, sth:STH903, cdf:CD630_35660, cdf:CD630_00480, cdf:CD630_21360, cdf:CD630_27620, sth:STH1670, tfr:BR63_04245, cdf:CD630_18180, cdf:CD630_12050, mcol:MCOLE_v1c04920, cdf:CD630_21280